Propanoate metabolism in Eubacterium sp. CAG:156
Subsystem of 1262880.0 (lanl/friendlyNets), a genome-scale metabolic model of Eubacterium sp. CAG:156. It holds 6 reactions and 13 genes.
The model file names no subsystems; reactions are grouped by the subsystem or pathway that their identifiers have in BiGG, VMH, KEGG or MetaCyc, so a group may be only a fragment of its pathway.

1. (S)-methylmalonyl-CoA carboxy-lyase (propanoyl-CoA-forming) (rxn00672_c0), EC 4.1.1.41, 4.1.1.94, 7.2.4.3
   H+ + D-methylmalonyl-CoA → CO2 + Propionyl-CoA  (cytosol)
   Genes: CDA28997.1 or CDA29001.1 or CDA29000.1

2. propanoyl-CoA:formate C-propanoyltransferase (rxn04794_c0), EC 2.3.1.-, 2.3.1.54
   CoA + 2-Oxobutyrate ⇌ Formate + Propionyl-CoA  (cytosol)
   Genes: CDA29312.1 or CDA29829.1 or CDA29314.1

3. glycerone-phosphate phosphate-lyase (methylglyoxal-forming) (rxn00748_c0), EC 4.2.3.3
   Glycerone-phosphate → 2-Oxopropanal + Phosphate  (cytosol)
   Genes: CDA28215.1

4. aldose reductase (methylglyoxal) (rxn01832_c0), EC 1.1.1.-
   NADPH + H+ + 2-Oxopropanal ⇌ Acetol + NADP  (cytosol)
   Genes: CDA28419.1

5. Propane-1,2-diol:NAD+ oxidoreductase (rxn01615_c0), EC 1.1.1.77
   1,2-Propanediol + NAD ⇌ L-Lactaldehyde + NADH + H+  (cytosol)
   Genes: CDA30031.1

6. 2-oxobutanoate:ferredoxin 2-oxidoreductase (CoA-propanoylating) (rxn14178_c0), EC 1.2.7.1, 1.2.7.2
   CoA + 2-Oxobutyrate + 2 Oxidizedferredoxin → CO2 + H+ + Propionyl-CoA + 2 Reducedferredoxin  (cytosol)
   Genes: CDA28491.1 or CDA28488.1 or CDA28490.1 or CDA28489.1

Genes: CDA28997.1, CDA29001.1, CDA29000.1, CDA29312.1, CDA29829.1, CDA29314.1, CDA28215.1, CDA30031.1, CDA28419.1, CDA28491.1, CDA28488.1, CDA28490.1, CDA28489.1